Reactions with no subsystem in Saccharomyces cerevisiae S288C (part 68 of 122)
Subsystem of modelSCE_COL (edkerk/pcSecYeastSpecies), a genome-scale metabolic model of Saccharomyces cerevisiae S288C. It holds 21256 reactions and 874 genes.

reaction | equation | compartment | EC | gene rule | PMID
YEL063C_Post_translation_PSTA_sec_RAC_complex | YEL063C_peptide -> YEL063C_translocate_1 | cytoplasm | - | - | -
YEL063C_Post_translation_PSTA_sec_Ssa1_Ydj1_Snl1_complex | H2O + ATP + YEL063C_translocate_1 -> H+ + phosphate + ADP + YEL063C_translocate_2 | cytoplasm | - | - | -
YEL063C_Post_translation_PSTA_sec_SEC61SEC63C_complex | YEL063C_translocate_2 -> YEL063C_translocate_3 | cytoplasm | - | - | -
YEL066W folding into c | YEL066W_peptide -> YEL066W_folding | cytoplasm | - | - | -
YEL066W Misfolding | YEL066W_folding -> YEL066W_misfolding | cytoplasm | - | - | -
YEL066W Misfolding | YEL066W_misfolding -> YEL066W_subunit | cytoplasm | - | - | -
r_YEL066W_subunit_degradation | 232 H2O + 232 ATP + YEL066W_subunit -> 232 H+ + 232 phosphate + 14 L-glutamate + 6 L-methionine + 14 L-alanine + 3 L-glutamine + 232 ADP + 10 L-aspartate + 9 L-glycine + 8 L-arginine + 8 L-asparagine + 5 L-serine + 5 L-histidine + 5 L-isoleucine + 10 L-proline + 15 L-threonine + 5 L-tryptophan + 11 L-tyrosine + 11 L-leucine + 16 L-lysine + 7 L-phenylalanine + 18 L-valine | cytoplasm | - | - | -
YEL069C_Post_translation_PSTA_sec_RAC_complex | YEL069C_peptide -> YEL069C_translocate_1 | cytoplasm | - | - | -
YEL069C_Post_translation_PSTA_sec_Ssa1_Ydj1_Snl1_complex | H2O + ATP + YEL069C_translocate_1 -> H+ + phosphate + ADP + YEL069C_translocate_2 | cytoplasm | - | - | -
YEL069C_Post_translation_PSTA_sec_SEC61SEC63C_complex | YEL069C_translocate_2 -> YEL069C_translocate_3 | cytoplasm | - | - | -
YEL070W folding into c | YEL070W_peptide -> YEL070W_folding | cytoplasm | - | - | -
YEL070W Misfolding | YEL070W_folding -> YEL070W_misfolding | cytoplasm | - | - | -
YEL070W Misfolding | YEL070W_misfolding -> YEL070W_subunit | cytoplasm | - | - | -
r_YEL070W_subunit_degradation | 652 H2O + 652 ATP + YEL070W_subunit -> 652 H+ + 652 phosphate + 33 L-glutamate + 21 L-methionine + 36 L-alanine + 11 L-glutamine + 652 ADP + 33 L-aspartate + 30 L-glycine + 20 L-arginine + 18 L-asparagine + 22 L-serine + 7 L-cysteine + 13 L-histidine + 27 L-isoleucine + 31 L-proline + 32 L-threonine + 6 L-tryptophan + 24 L-tyrosine + 47 L-leucine + 36 L-lysine + 14 L-phenylalanine + 42 L-valine | cytoplasm | - | - | -
YEL071W folding into c | YEL071W_peptide -> YEL071W_folding | cytoplasm | - | - | -
YEL071W Misfolding | YEL071W_folding -> YEL071W_misfolding | cytoplasm | - | - | -
YEL071W Misfolding | YEL071W_misfolding -> YEL071W_subunit | cytoplasm | - | - | -
r_YEL071W_subunit_degradation | 644 H2O + 644 ATP + YEL071W_subunit -> 644 H+ + 644 phosphate + 26 L-glutamate + 12 L-methionine + 34 L-alanine + 12 L-glutamine + 644 ADP + 35 L-aspartate + 36 L-glycine + 17 L-arginine + 32 L-asparagine + 34 L-serine + 6 L-cysteine + 14 L-histidine + 30 L-isoleucine + 20 L-proline + 20 L-threonine + 3 L-tryptophan + 19 L-tyrosine + 47 L-leucine + 40 L-lysine + 24 L-phenylalanine + 36 L-valine | cytoplasm | - | - | -
YER003C folding into c | YER003C_peptide -> YER003C_folding | cytoplasm | - | - | -
YER003C Misfolding | YER003C_folding -> YER003C_misfolding | cytoplasm | - | - | -
YER003C Misfolding | YER003C_misfolding -> YER003C_subunit | cytoplasm | - | - | -
r_YER003C_subunit_degradation | 557 H2O + 557 ATP + YER003C_subunit -> 557 H+ + 557 phosphate + 31 L-glutamate + 11 L-methionine + 32 L-alanine + 19 L-glutamine + 557 ADP + 31 L-aspartate + 24 L-glycine + 15 L-arginine + 22 L-asparagine + 30 L-serine + 5 L-cysteine + 11 L-histidine + 26 L-isoleucine + 28 L-proline + 13 L-threonine + 2 L-tryptophan + 11 L-tyrosine + 36 L-leucine + 37 L-lysine + 25 L-phenylalanine + 21 L-valine | cytoplasm | - | - | -
YER005W_Post_translation_PSTA_sec_RAC_complex | YER005W_peptide -> YER005W_translocate_1 | cytoplasm | - | - | -
YER005W_Post_translation_PSTA_sec_Ssa1_Ydj1_Snl1_complex | H2O + ATP + YER005W_translocate_1 -> H+ + phosphate + ADP + YER005W_translocate_2 | cytoplasm | - | - | -
YER005W_Post_translation_PSTA_sec_SEC61SEC63C_complex | YER005W_translocate_2 -> YER005W_translocate_3 | cytoplasm | - | - | -
YER010C folding into c | YER010C_peptide -> YER010C_folding | cytoplasm | - | - | -
YER010C Misfolding | YER010C_folding -> YER010C_misfolding | cytoplasm | - | - | -
YER010C Misfolding | YER010C_misfolding -> YER010C_subunit | cytoplasm | - | - | -
r_YER010C_subunit_degradation | 304 H2O + 304 ATP + YER010C_subunit -> 304 H+ + 304 phosphate + 6 L-glutamate + 4 L-methionine + 14 L-alanine + 12 L-glutamine + 304 ADP + 15 L-aspartate + 16 L-glycine + 9 L-arginine + 13 L-asparagine + 17 L-serine + 3 L-cysteine + 4 L-histidine + 21 L-isoleucine + 16 L-proline + 15 L-threonine + 10 L-tyrosine + 19 L-leucine + 12 L-lysine + 7 L-phenylalanine + 22 L-valine | cytoplasm | - | - | -
YER015W folding into c | YER015W_peptide -> YER015W_folding | cytoplasm | - | - | -
YER015W Misfolding | YER015W_folding -> YER015W_misfolding | cytoplasm | - | - | -
YER015W Misfolding | YER015W_misfolding -> YER015W_subunit | cytoplasm | - | - | -
r_YER015W_subunit_degradation | 967 H2O + 967 ATP + YER015W_subunit -> 967 H+ + 967 phosphate + 45 L-glutamate + 13 L-methionine + 48 L-alanine + 17 L-glutamine + 967 ADP + 43 L-aspartate + 43 L-glycine + 35 L-arginine + 36 L-asparagine + 54 L-serine + 13 L-cysteine + 13 L-histidine + 51 L-isoleucine + 38 L-proline + 47 L-threonine + 5 L-tryptophan + 25 L-tyrosine + 78 L-leucine + 55 L-lysine + 42 L-phenylalanine + 44 L-valine | cytoplasm | - | - | -
YER019W_Post_translation_PSTA_sec_RAC_complex | YER019W_peptide -> YER019W_translocate_1 | cytoplasm | - | - | -
YER019W_Post_translation_PSTA_sec_Ssa1_Ydj1_Snl1_complex | H2O + ATP + YER019W_translocate_1 -> H+ + phosphate + ADP + YER019W_translocate_2 | cytoplasm | - | - | -
YER019W_Post_translation_PSTA_sec_SEC61SEC63C_complex | YER019W_translocate_2 -> YER019W_translocate_3 | cytoplasm | - | - | -
YER023W folding into c | YER023W_peptide -> YER023W_folding | cytoplasm | - | - | -
YER023W Misfolding | YER023W_folding -> YER023W_misfolding | cytoplasm | - | - | -
YER023W Misfolding | YER023W_misfolding -> YER023W_subunit | cytoplasm | - | - | -
r_YER023W_subunit_degradation | 371 H2O + 371 ATP + YER023W_subunit -> 371 H+ + 371 phosphate + 23 L-glutamate + 10 L-methionine + 28 L-alanine + 11 L-glutamine + 371 ADP + 7 L-aspartate + 26 L-glycine + 2 L-arginine + 9 L-asparagine + 23 L-serine + 7 L-cysteine + 4 L-histidine + 13 L-isoleucine + 12 L-proline + 18 L-threonine + L-tryptophan + 9 L-tyrosine + 28 L-leucine + 22 L-lysine + 4 L-phenylalanine + 30 L-valine | cytoplasm | - | - | -
YER024W folding into c | YER024W_peptide -> YER024W_folding | cytoplasm | - | - | -
YER024W Misfolding | YER024W_folding -> YER024W_misfolding | cytoplasm | - | - | -
YER024W Misfolding | YER024W_misfolding -> YER024W_subunit | cytoplasm | - | - | -
r_YER024W_subunit_degradation | 1199 H2O + 1199 ATP + YER024W_subunit -> 1199 H+ + 1199 phosphate + 49 L-glutamate + 15 L-methionine + 50 L-alanine + 35 L-glutamine + 1199 ADP + 75 L-aspartate + 50 L-glycine + 48 L-arginine + 51 L-asparagine + 94 L-serine + 9 L-cysteine + 27 L-histidine + 57 L-isoleucine + 39 L-proline + 62 L-threonine + 7 L-tryptophan + 25 L-tyrosine + 82 L-leucine + 58 L-lysine + 39 L-phenylalanine + 52 L-valine | cytoplasm | - | - | -
YER026C_Post_translation_PSTA_sec_RAC_complex | YER026C_peptide -> YER026C_translocate_1 | cytoplasm | - | - | -
YER026C_Post_translation_PSTA_sec_Ssa1_Ydj1_Snl1_complex | H2O + ATP + YER026C_translocate_1 -> H+ + phosphate + ADP + YER026C_translocate_2 | cytoplasm | - | - | -
YER026C_Post_translation_PSTA_sec_SEC61SEC63C_complex | YER026C_translocate_2 -> YER026C_translocate_3 | cytoplasm | - | - | -
YER043C folding into c | YER043C_peptide -> YER043C_folding | cytoplasm | - | - | -
YER043C Misfolding | YER043C_folding -> YER043C_misfolding | cytoplasm | - | - | -
YER043C Misfolding | YER043C_misfolding -> YER043C_subunit | cytoplasm | - | - | -
r_YER043C_subunit_degradation | 583 H2O + 583 ATP + YER043C_subunit -> 583 H+ + 583 phosphate + 32 L-glutamate + 13 L-methionine + 45 L-alanine + 14 L-glutamine + 583 ADP + 23 L-aspartate + 37 L-glycine + 15 L-arginine + 18 L-asparagine + 22 L-serine + 11 L-cysteine + 16 L-histidine + 30 L-isoleucine + 13 L-proline + 21 L-threonine + 4 L-tryptophan + 12 L-tyrosine + 41 L-leucine + 29 L-lysine + 17 L-phenylalanine + 37 L-valine | cytoplasm | - | - | -
YER052C folding into c | YER052C_peptide -> YER052C_folding | cytoplasm | - | - | -
YER052C Misfolding | YER052C_folding -> YER052C_misfolding | cytoplasm | - | - | -
YER052C Misfolding | YER052C_misfolding -> YER052C_subunit | cytoplasm | - | - | -
r_YER052C_subunit_degradation | 685 H2O + 685 ATP + YER052C_subunit -> 685 H+ + 685 phosphate + 33 L-glutamate + 10 L-methionine + 37 L-alanine + 18 L-glutamine + 685 ADP + 30 L-aspartate + 28 L-glycine + 19 L-arginine + 26 L-asparagine + 45 L-serine + 10 L-cysteine + 12 L-histidine + 41 L-isoleucine + 23 L-proline + 30 L-threonine + 2 L-tryptophan + 12 L-tyrosine + 49 L-leucine + 39 L-lysine + 21 L-phenylalanine + 43 L-valine | cytoplasm | - | - | -
YER055C folding into c | YER055C_peptide -> YER055C_folding | cytoplasm | - | - | -
YER055C Misfolding | YER055C_folding -> YER055C_misfolding | cytoplasm | - | - | -
YER055C Misfolding | YER055C_misfolding -> YER055C_subunit | cytoplasm | - | - | -
r_YER055C_subunit_degradation | 386 H2O + 386 ATP + YER055C_subunit -> 386 H+ + 386 phosphate + 18 L-glutamate + 7 L-methionine + 22 L-alanine + 7 L-glutamine + 386 ADP + 20 L-aspartate + 20 L-glycine + 14 L-arginine + 8 L-asparagine + 24 L-serine + 5 L-cysteine + 2 L-histidine + 23 L-isoleucine + 11 L-proline + 19 L-threonine + L-tryptophan + 5 L-tyrosine + 30 L-leucine + 22 L-lysine + 10 L-phenylalanine + 30 L-valine | cytoplasm | - | - | -
YER056C_Post_translation_PSTA_sec_RAC_complex | YER056C_peptide -> YER056C_translocate_1 | cytoplasm | - | - | -
YER056C_Post_translation_PSTA_sec_Ssa1_Ydj1_Snl1_complex | H2O + ATP + YER056C_translocate_1 -> H+ + phosphate + ADP + YER056C_translocate_2 | cytoplasm | - | - | -
YER056C_Post_translation_PSTA_sec_SEC61SEC63C_complex | YER056C_translocate_2 -> YER056C_translocate_3 | cytoplasm | - | - | -
YER060W_Post_translation_PSTA_sec_RAC_complex | YER060W_peptide -> YER060W_translocate_1 | cytoplasm | - | - | -
YER060W_Post_translation_PSTA_sec_Ssa1_Ydj1_Snl1_complex | H2O + ATP + YER060W_translocate_1 -> H+ + phosphate + ADP + YER060W_translocate_2 | cytoplasm | - | - | -
YER060W_Post_translation_PSTA_sec_SEC61SEC63C_complex | YER060W_translocate_2 -> YER060W_translocate_3 | cytoplasm | - | - | -
YER060W_A_Post_translation_PSTA_sec_RAC_complex | YER060W_A_peptide -> YER060W_A_translocate_1 | cytoplasm | - | - | -
YER060W_A_Post_translation_PSTA_sec_Ssa1_Ydj1_Snl1_complex | H2O + ATP + YER060W_A_translocate_1 -> H+ + phosphate + ADP + YER060W_A_translocate_2 | cytoplasm | - | - | -
YER060W_A_Post_translation_PSTA_sec_SEC61SEC63C_complex | YER060W_A_translocate_2 -> YER060W_A_translocate_3 | cytoplasm | - | - | -
YER062C folding into c | YER062C_peptide -> YER062C_folding | cytoplasm | - | - | -
YER062C Misfolding | YER062C_folding -> YER062C_misfolding | cytoplasm | - | - | -
YER062C Misfolding | YER062C_misfolding -> YER062C_subunit | cytoplasm | - | - | -
r_YER062C_subunit_degradation | 325 H2O + 325 ATP + YER062C_subunit -> 325 H+ + 325 phosphate + 17 L-glutamate + 3 L-methionine + 27 L-alanine + 5 L-glutamine + 325 ADP + 19 L-aspartate + 19 L-glycine + 7 L-arginine + 10 L-asparagine + 8 L-serine + 3 L-cysteine + 5 L-histidine + 19 L-isoleucine + 14 L-proline + 10 L-threonine + 5 L-tryptophan + 9 L-tyrosine + 16 L-leucine + 25 L-lysine + 14 L-phenylalanine + 16 L-valine | cytoplasm | - | - | -
YER065C folding into c | YER065C_peptide -> YER065C_folding | cytoplasm | - | - | -
YER065C Misfolding | YER065C_folding -> YER065C_misfolding | cytoplasm | - | - | -
YER065C Misfolding | YER065C_misfolding -> YER065C_subunit | cytoplasm | - | - | -
r_YER065C_subunit_degradation | 724 H2O + 724 ATP + YER065C_subunit -> 724 H+ + 724 phosphate + 38 L-glutamate + 18 L-methionine + 57 L-alanine + 25 L-glutamine + 724 ADP + 38 L-aspartate + 36 L-glycine + 26 L-arginine + 19 L-asparagine + 34 L-serine + 6 L-cysteine + 17 L-histidine + 31 L-isoleucine + 22 L-proline + 30 L-threonine + 11 L-tryptophan + 15 L-tyrosine + 40 L-leucine + 40 L-lysine + 24 L-phenylalanine + 31 L-valine | cytoplasm | - | - | -
YER070W_Post_translation_PSTA_sec_RAC_complex | YER070W_peptide -> YER070W_translocate_1 | cytoplasm | - | - | -
YER070W_Post_translation_PSTA_sec_Ssa1_Ydj1_Snl1_complex | H2O + ATP + YER070W_translocate_1 -> H+ + phosphate + ADP + YER070W_translocate_2 | cytoplasm | - | - | -
YER070W_Post_translation_PSTA_sec_SEC61SEC63C_complex | YER070W_translocate_2 -> YER070W_translocate_3 | cytoplasm | - | - | -
YER081W folding into c | YER081W_peptide -> YER081W_folding | cytoplasm | - | - | -
YER081W Misfolding | YER081W_folding -> YER081W_misfolding | cytoplasm | - | - | -
YER081W Misfolding | YER081W_misfolding -> YER081W_subunit | cytoplasm | - | - | -
r_YER081W_subunit_degradation | 609 H2O + 609 ATP + YER081W_subunit -> 609 H+ + 609 phosphate + 29 L-glutamate + 11 L-methionine + 36 L-alanine + 22 L-glutamine + 609 ADP + 20 L-aspartate + 29 L-glycine + 13 L-arginine + 31 L-asparagine + 44 L-serine + 5 L-cysteine + 11 L-histidine + 41 L-isoleucine + 17 L-proline + 29 L-threonine + 3 L-tryptophan + 14 L-tyrosine + 43 L-leucine + 23 L-lysine + 13 L-phenylalanine + 36 L-valine | cytoplasm | - | - | -
YER090W folding into c | YER090W_peptide -> YER090W_folding | cytoplasm | - | - | -
YER090W Misfolding | YER090W_folding -> YER090W_misfolding | cytoplasm | - | - | -
YER090W Misfolding | YER090W_misfolding -> YER090W_subunit | cytoplasm | - | - | -
r_YER090W_subunit_degradation | 659 H2O + 659 ATP + YER090W_subunit -> 659 H+ + 659 phosphate + 32 L-glutamate + 12 L-methionine + 34 L-alanine + 21 L-glutamine + 659 ADP + 35 L-aspartate + 29 L-glycine + 25 L-arginine + 22 L-asparagine + 35 L-serine + 6 L-cysteine + 12 L-histidine + 40 L-isoleucine + 29 L-proline + 31 L-threonine + 2 L-tryptophan + 22 L-tyrosine + 45 L-leucine + 30 L-lysine + 15 L-phenylalanine + 31 L-valine | cytoplasm | - | - | -
YER091C_Post_translation_PSTA_sec_RAC_complex | YER091C_peptide -> YER091C_translocate_1 | cytoplasm | - | - | -
YER091C_Post_translation_PSTA_sec_Ssa1_Ydj1_Snl1_complex | H2O + ATP + YER091C_translocate_1 -> H+ + phosphate + ADP + YER091C_translocate_2 | cytoplasm | - | - | -
YER091C_Post_translation_PSTA_sec_SEC61SEC63C_complex | YER091C_translocate_2 -> YER091C_translocate_3 | cytoplasm | - | - | -
YER099C folding into c | YER099C_peptide -> YER099C_folding | cytoplasm | - | - | -
YER099C Misfolding | YER099C_folding -> YER099C_misfolding | cytoplasm | - | - | -
YER099C Misfolding | YER099C_misfolding -> YER099C_subunit | cytoplasm | - | - | -
r_YER099C_subunit_degradation | 413 H2O + 413 ATP + YER099C_subunit -> 413 H+ + 413 phosphate + 15 L-glutamate + 8 L-methionine + 27 L-alanine + 8 L-glutamine + 413 ADP + 23 L-aspartate + 19 L-glycine + 15 L-arginine + 15 L-asparagine + 23 L-serine + 6 L-cysteine + 11 L-histidine + 29 L-isoleucine + 11 L-proline + 19 L-threonine + 8 L-tyrosine + 32 L-leucine + 17 L-lysine + 8 L-phenylalanine + 25 L-valine | cytoplasm | - | - | -
YER119C signal peptide recognition | YER119C_peptide -> YER119C_translocate_1 | cytoplasm | - | - | -
YER119C signal peptide recognition | YER119C_translocate_1 -> YER119C_translocate_2 | cytoplasm | - | - | -
Biding of YER119C-SRPC-SRC to the translocator SEC61C SRCPC and SRC dissociation | 2 H2O + 2 GTP + YER119C_translocate_2 -> H+ + 2 phosphate + 2 GDP + YER119C_translocate_3 | cytoplasm | - | - | -
Biding of YER119C-SRPC-SRC to the translocator SEC61C alternative SRCPC and SRC dissociation | 2 H2O + 2 GTP + YER119C_translocate_2 -> H+ + 2 phosphate + 2 GDP + YER119C_translocate_3 | cytoplasm | - | - | -
YER175C folding into c | YER175C_peptide -> YER175C_folding | cytoplasm | - | - | -
YER175C Misfolding | YER175C_folding -> YER175C_misfolding | cytoplasm | - | - | -
YER175C Misfolding | YER175C_misfolding -> YER175C_subunit | cytoplasm | - | - | -
r_YER175C_subunit_degradation | 388 H2O + 388 ATP + YER175C_subunit -> 388 H+ + 388 phosphate + 19 L-glutamate + 8 L-methionine + 16 L-alanine + 12 L-glutamine + 388 ADP + 28 L-aspartate + 14 L-glycine + 15 L-arginine + 7 L-asparagine + 24 L-serine + 3 L-cysteine + 7 L-histidine + 16 L-isoleucine + 15 L-proline + 14 L-threonine + 7 L-tryptophan + 14 L-tyrosine + 20 L-leucine + 27 L-lysine + 17 L-phenylalanine + 17 L-valine | cytoplasm | - | - | -
YFL011W_Post_translation_PSTA_sec_RAC_complex | YFL011W_peptide -> YFL011W_translocate_1 | cytoplasm | - | - | -
YFL011W_Post_translation_PSTA_sec_Ssa1_Ydj1_Snl1_complex | H2O + ATP + YFL011W_translocate_1 -> H+ + phosphate + ADP + YFL011W_translocate_2 | cytoplasm | - | - | -
YFL011W_Post_translation_PSTA_sec_SEC61SEC63C_complex | YFL011W_translocate_2 -> YFL011W_translocate_3 | cytoplasm | - | - | -
YFL018C_Post_translation_PSTA_sec_RAC_complex | YFL018C_peptide -> YFL018C_translocate_1 | cytoplasm | - | - | -
YFL018C_Post_translation_PSTA_sec_Ssa1_Ydj1_Snl1_complex | H2O + ATP + YFL018C_translocate_1 -> H+ + phosphate + ADP + YFL018C_translocate_2 | cytoplasm | - | - | -
YFL018C_Post_translation_PSTA_sec_SEC61SEC63C_complex | YFL018C_translocate_2 -> YFL018C_translocate_3 | cytoplasm | - | - | -
YFL022C folding into c | YFL022C_peptide -> YFL022C_folding | cytoplasm | - | - | -
YFL022C Misfolding | YFL022C_folding -> YFL022C_misfolding | cytoplasm | - | - | -
YFL022C Misfolding | YFL022C_misfolding -> YFL022C_subunit | cytoplasm | - | - | -
r_YFL022C_subunit_degradation | 653 H2O + 653 ATP + YFL022C_subunit -> 653 H+ + 653 phosphate + 38 L-glutamate + 15 L-methionine + 27 L-alanine + 25 L-glutamine + 653 ADP + 35 L-aspartate + 28 L-glycine + 19 L-arginine + 26 L-asparagine + 31 L-serine + L-cysteine + 12 L-histidine + 27 L-isoleucine + 20 L-proline + 30 L-threonine + 6 L-tryptophan + 15 L-tyrosine + 58 L-leucine + 41 L-lysine + 26 L-phenylalanine + 24 L-valine | cytoplasm | - | - | -
YFL045C folding into c | YFL045C_peptide -> YFL045C_folding | cytoplasm | - | - | -
YFL045C Misfolding | YFL045C_folding -> YFL045C_misfolding | cytoplasm | - | - | -
YFL045C Misfolding | YFL045C_misfolding -> YFL045C_subunit | cytoplasm | - | - | -
r_YFL045C_subunit_degradation | 330 H2O + 330 ATP + YFL045C_subunit -> 330 H+ + 330 phosphate + 25 L-glutamate + 4 L-methionine + 11 L-alanine + 7 L-glutamine + 330 ADP + 16 L-aspartate + 20 L-glycine + 13 L-arginine + 11 L-asparagine + 15 L-serine + 3 L-cysteine + 4 L-histidine + 14 L-isoleucine + 8 L-proline + 14 L-threonine + 2 L-tryptophan + 9 L-tyrosine + 25 L-leucine + 19 L-lysine + 20 L-phenylalanine + 15 L-valine | cytoplasm | - | - | -
YFL053W folding into c | YFL053W_peptide -> YFL053W_folding | cytoplasm | - | - | -
YFL053W Misfolding | YFL053W_folding -> YFL053W_misfolding | cytoplasm | - | - | -
YFL053W Misfolding | YFL053W_misfolding -> YFL053W_subunit | cytoplasm | - | - | -
r_YFL053W_subunit_degradation | 768 H2O + 768 ATP + YFL053W_subunit -> 768 H+ + 768 phosphate + 38 L-glutamate + 13 L-methionine + 73 L-alanine + 11 L-glutamine + 768 ADP + 33 L-aspartate + 66 L-glycine + 18 L-arginine + 18 L-asparagine + 41 L-serine + 2 L-cysteine + 12 L-histidine + 32 L-isoleucine + 25 L-proline + 32 L-threonine + 3 L-tryptophan + 22 L-tyrosine + 55 L-leucine + 41 L-lysine + 13 L-phenylalanine + 44 L-valine | cytoplasm | - | - | -
YFL054C_Post_translation_PSTA_sec_RAC_complex | YFL054C_peptide -> YFL054C_translocate_1 | cytoplasm | - | - | -
YFL054C_Post_translation_PSTA_sec_Ssa1_Ydj1_Snl1_complex | H2O + ATP + YFL054C_translocate_1 -> H+ + phosphate + ADP + YFL054C_translocate_2 | cytoplasm | - | - | -
YFL054C_Post_translation_PSTA_sec_SEC61SEC63C_complex | YFL054C_translocate_2 -> YFL054C_translocate_3 | cytoplasm | - | - | -
YFL055W_Post_translation_PSTA_sec_RAC_complex | YFL055W_peptide -> YFL055W_translocate_1 | cytoplasm | - | - | -
YFL055W_Post_translation_PSTA_sec_Ssa1_Ydj1_Snl1_complex | H2O + ATP + YFL055W_translocate_1 -> H+ + phosphate + ADP + YFL055W_translocate_2 | cytoplasm | - | - | -
YFL055W_Post_translation_PSTA_sec_SEC61SEC63C_complex | YFL055W_translocate_2 -> YFL055W_translocate_3 | cytoplasm | - | - | -
YFL058W folding into c | YFL058W_peptide -> YFL058W_folding | cytoplasm | - | - | -
YFL058W Misfolding | YFL058W_folding -> YFL058W_misfolding | cytoplasm | - | - | -
YFL058W Misfolding | YFL058W_misfolding -> YFL058W_subunit | cytoplasm | - | - | -
r_YFL058W_subunit_degradation | 442 H2O + 442 ATP + YFL058W_subunit -> 442 H+ + 442 phosphate + 23 L-glutamate + 10 L-methionine + 24 L-alanine + 14 L-glutamine + 442 ADP + 19 L-aspartate + 23 L-glycine + 11 L-arginine + 10 L-asparagine + 15 L-serine + 10 L-cysteine + 5 L-histidine + 21 L-isoleucine + 18 L-proline + 17 L-threonine + 4 L-tryptophan + 20 L-tyrosine + 33 L-leucine + 34 L-lysine + 13 L-phenylalanine + 17 L-valine | cytoplasm | - | - | -
YFL059W folding into c | YFL059W_peptide -> YFL059W_folding | cytoplasm | - | - | -
YFL059W Misfolding | YFL059W_folding -> YFL059W_misfolding | cytoplasm | - | - | -
YFL059W Misfolding | YFL059W_misfolding -> YFL059W_subunit | cytoplasm | - | - | -
r_YFL059W_subunit_degradation | 387 H2O + 387 ATP + YFL059W_subunit -> 387 H+ + 387 phosphate + 26 L-glutamate + 13 L-methionine + 34 L-alanine + 10 L-glutamine + 387 ADP + 15 L-aspartate + 26 L-glycine + 11 L-arginine + 7 L-asparagine + 16 L-serine + 5 L-cysteine + 6 L-histidine + 22 L-isoleucine + 11 L-proline + 14 L-threonine + 2 L-tryptophan + 3 L-tyrosine + 23 L-leucine + 22 L-lysine + 8 L-phenylalanine + 25 L-valine | cytoplasm | - | - | -
YFL060C folding into c | YFL060C_peptide -> YFL060C_folding | cytoplasm | - | - | -
YFL060C Misfolding | YFL060C_folding -> YFL060C_misfolding | cytoplasm | - | - | -
YFL060C Misfolding | YFL060C_misfolding -> YFL060C_subunit | cytoplasm | - | - | -
r_YFL060C_subunit_degradation | 288 H2O + 288 ATP + YFL060C_subunit -> 288 H+ + 288 phosphate + 14 L-glutamate + 4 L-methionine + 17 L-alanine + 10 L-glutamine + 288 ADP + 12 L-aspartate + 11 L-glycine + 9 L-arginine + 13 L-asparagine + 11 L-serine + 5 L-cysteine + 7 L-histidine + 16 L-isoleucine + 7 L-proline + 10 L-threonine + 2 L-tryptophan + 6 L-tyrosine + 20 L-leucine + 17 L-lysine + 13 L-phenylalanine + 19 L-valine | cytoplasm | - | - | -
YFL061W folding into c | YFL061W_peptide -> YFL061W_folding | cytoplasm | - | - | -
YFL061W Misfolding | YFL061W_folding -> YFL061W_misfolding | cytoplasm | - | - | -
YFL061W Misfolding | YFL061W_misfolding -> YFL061W_subunit | cytoplasm | - | - | -
r_YFL061W_subunit_degradation | 292 H2O + 292 ATP + YFL061W_subunit -> 292 H+ + 292 phosphate + 11 L-glutamate + 4 L-methionine + 18 L-alanine + 8 L-glutamine + 292 ADP + 14 L-aspartate + 12 L-glycine + 13 L-arginine + 12 L-asparagine + 13 L-serine + 3 L-cysteine + 6 L-histidine + 14 L-isoleucine + 11 L-proline + 20 L-threonine + 3 L-tryptophan + 9 L-tyrosine + 19 L-leucine + 7 L-lysine + 9 L-phenylalanine + 20 L-valine | cytoplasm | - | - | -
YFR015C folding into c | YFR015C_peptide -> YFR015C_folding | cytoplasm | - | - | -
YFR015C Misfolding | YFR015C_folding -> YFR015C_misfolding | cytoplasm | - | - | -
YFR015C Misfolding | YFR015C_misfolding -> YFR015C_subunit | cytoplasm | - | - | -
r_YFR015C_subunit_degradation | 920 H2O + 920 ATP + YFR015C_subunit -> 920 H+ + 920 phosphate + 48 L-glutamate + 14 L-methionine + 47 L-alanine + 18 L-glutamine + 920 ADP + 50 L-aspartate + 43 L-glycine + 39 L-arginine + 43 L-asparagine + 37 L-serine + 7 L-cysteine + 21 L-histidine + 34 L-isoleucine + 29 L-proline + 38 L-threonine + 8 L-tryptophan + 31 L-tyrosine + 72 L-leucine + 41 L-lysine + 34 L-phenylalanine + 55 L-valine | cytoplasm | - | - | -
YFR019W_Post_translation_PSTA_sec_RAC_complex | YFR019W_peptide -> YFR019W_translocate_1 | cytoplasm | - | - | -
YFR019W_Post_translation_PSTA_sec_Ssa1_Ydj1_Snl1_complex | H2O + ATP + YFR019W_translocate_1 -> H+ + phosphate + ADP + YFR019W_translocate_2 | cytoplasm | - | - | -
YFR019W_Post_translation_PSTA_sec_SEC61SEC63C_complex | YFR019W_translocate_2 -> YFR019W_translocate_3 | cytoplasm | - | - | -
YFR025C folding into c | YFR025C_peptide -> YFR025C_folding | cytoplasm | - | - | -
YFR025C Misfolding | YFR025C_folding -> YFR025C_misfolding | cytoplasm | - | - | -
YFR025C Misfolding | YFR025C_misfolding -> YFR025C_subunit | cytoplasm | - | - | -
r_YFR025C_subunit_degradation | 435 H2O + 435 ATP + YFR025C_subunit -> 435 H+ + 435 phosphate + 24 L-glutamate + 8 L-methionine + 13 L-alanine + 14 L-glutamine + 435 ADP + 21 L-aspartate + 14 L-glycine + 10 L-arginine + 21 L-asparagine + 25 L-serine + 8 L-cysteine + 16 L-histidine + 23 L-isoleucine + 15 L-proline + 11 L-threonine + 3 L-tryptophan + 16 L-tyrosine + 30 L-leucine + 21 L-lysine + 16 L-phenylalanine + 27 L-valine | cytoplasm | - | - | -
YFR030W folding into c | YFR030W_peptide -> YFR030W_folding | cytoplasm | - | - | -
YFR030W Misfolding | YFR030W_folding -> YFR030W_misfolding | cytoplasm | - | - | -
YFR030W Misfolding | YFR030W_misfolding -> YFR030W_subunit | cytoplasm | - | - | -
r_YFR030W_subunit_degradation | 1345 H2O + 1345 ATP + YFR030W_subunit -> 1345 H+ + 1345 phosphate + 77 L-glutamate + 6 L-methionine + 81 L-alanine + 29 L-glutamine + 1345 ADP + 58 L-aspartate + 55 L-glycine + 28 L-arginine + 52 L-asparagine + 94 L-serine + 2 L-cysteine + 15 L-histidine + 73 L-isoleucine + 50 L-proline + 49 L-threonine + 9 L-tryptophan + 38 L-tyrosine + 102 L-leucine + 77 L-lysine + 59 L-phenylalanine + 82 L-valine | cytoplasm | - | - | -
YFR044C folding into c | YFR044C_peptide -> YFR044C_folding | cytoplasm | - | - | -
YFR044C Misfolding | YFR044C_folding -> YFR044C_misfolding | cytoplasm | - | - | -
YFR044C Misfolding | YFR044C_misfolding -> YFR044C_subunit | cytoplasm | - | - | -
r_YFR044C_subunit_degradation | 625 H2O + 625 ATP + YFR044C_subunit -> 625 H+ + 625 phosphate + 27 L-glutamate + 13 L-methionine + 29 L-alanine + 16 L-glutamine + 625 ADP + 35 L-aspartate + 38 L-glycine + 11 L-arginine + 14 L-asparagine + 44 L-serine + 5 L-cysteine + 9 L-histidine + 30 L-isoleucine + 26 L-proline + 25 L-threonine + 5 L-tryptophan + 15 L-tyrosine + 44 L-leucine + 40 L-lysine + 23 L-phenylalanine + 33 L-valine | cytoplasm | - | - | -
YFR047C folding into c | YFR047C_peptide -> YFR047C_folding | cytoplasm | - | - | -
YFR047C Misfolding | YFR047C_folding -> YFR047C_misfolding | cytoplasm | - | - | -
YFR047C Misfolding | YFR047C_misfolding -> YFR047C_subunit | cytoplasm | - | - | -
r_YFR047C_subunit_degradation | 383 H2O + 383 ATP + YFR047C_subunit -> 383 H+ + 383 phosphate + 19 L-glutamate + 8 L-methionine + 22 L-alanine + 7 L-glutamine + 383 ADP + 18 L-aspartate + 25 L-glycine + 9 L-arginine + 15 L-asparagine + 23 L-serine + 9 L-cysteine + 7 L-histidine + 17 L-isoleucine + 8 L-proline + 15 L-threonine + 5 L-tryptophan + 8 L-tyrosine + 31 L-leucine + 21 L-lysine + 10 L-phenylalanine + 19 L-valine | cytoplasm | - | - | -
YFR053C folding into c | YFR053C_peptide -> YFR053C_folding | cytoplasm | - | - | -
YFR053C Misfolding | YFR053C_folding -> YFR053C_misfolding | cytoplasm | - | - | -
YFR053C Misfolding | YFR053C_misfolding -> YFR053C_subunit | cytoplasm | - | - | -
r_YFR053C_subunit_degradation | 630 H2O + 630 ATP + YFR053C_subunit -> 630 H+ + 630 phosphate + 35 L-glutamate + 14 L-methionine + 32 L-alanine + 15 L-glutamine + 630 ADP + 36 L-aspartate + 42 L-glycine + 18 L-arginine + 18 L-asparagine + 24 L-serine + 4 L-cysteine + 9 L-histidine + 33 L-isoleucine + 25 L-proline + 29 L-threonine + 4 L-tryptophan + 16 L-tyrosine + 48 L-leucine + 39 L-lysine + 17 L-phenylalanine + 28 L-valine | cytoplasm | - | - | -
YFR055W folding into c | YFR055W_peptide -> YFR055W_folding | cytoplasm | - | - | -
YFR055W Misfolding | YFR055W_folding -> YFR055W_misfolding | cytoplasm | - | - | -
YFR055W Misfolding | YFR055W_misfolding -> YFR055W_subunit | cytoplasm | - | - | -
r_YFR055W_subunit_degradation | 442 H2O + 442 ATP + YFR055W_subunit -> 442 H+ + 442 phosphate + 20 L-glutamate + 10 L-methionine + 25 L-alanine + 6 L-glutamine + 442 ADP + 21 L-aspartate + 36 L-glycine + 13 L-arginine + 9 L-asparagine + 24 L-serine + 4 L-cysteine + 9 L-histidine + 18 L-isoleucine + 14 L-proline + 22 L-threonine + 6 L-tryptophan + 9 L-tyrosine + 44 L-leucine + 21 L-lysine + 11 L-phenylalanine + 19 L-valine | cytoplasm | - | - | -
YGL001C_Post_translation_PSTA_sec_RAC_complex | YGL001C_peptide -> YGL001C_translocate_1 | cytoplasm | - | - | -
YGL001C_Post_translation_PSTA_sec_Ssa1_Ydj1_Snl1_complex | H2O + ATP + YGL001C_translocate_1 -> H+ + phosphate + ADP + YGL001C_translocate_2 | cytoplasm | - | - | -
YGL001C_Post_translation_PSTA_sec_SEC61SEC63C_complex | YGL001C_translocate_2 -> YGL001C_translocate_3 | cytoplasm | - | - | -
YGL006W_Post_translation_PSTA_sec_RAC_complex | YGL006W_peptide -> YGL006W_translocate_1 | cytoplasm | - | - | -
YGL006W_Post_translation_PSTA_sec_Ssa1_Ydj1_Snl1_complex | H2O + ATP + YGL006W_translocate_1 -> H+ + phosphate + ADP + YGL006W_translocate_2 | cytoplasm | - | - | -
YGL006W_Post_translation_PSTA_sec_SEC61SEC63C_complex | YGL006W_translocate_2 -> YGL006W_translocate_3 | cytoplasm | - | - | -
YGL008C_Post_translation_PSTA_sec_RAC_complex | YGL008C_peptide -> YGL008C_translocate_1 | cytoplasm | - | - | -
YGL008C_Post_translation_PSTA_sec_Ssa1_Ydj1_Snl1_complex | H2O + ATP + YGL008C_translocate_1 -> H+ + phosphate + ADP + YGL008C_translocate_2 | cytoplasm | - | - | -
YGL008C_Post_translation_PSTA_sec_SEC61SEC63C_complex | YGL008C_translocate_2 -> YGL008C_translocate_3 | cytoplasm | - | - | -
YGL009C folding into c | YGL009C_peptide -> YGL009C_folding | cytoplasm | - | - | -
YGL009C Misfolding | YGL009C_folding -> YGL009C_misfolding | cytoplasm | - | - | -
YGL009C Misfolding | YGL009C_misfolding -> YGL009C_subunit | cytoplasm | - | - | -
r_YGL009C_subunit_degradation | 1012 H2O + 1012 ATP + YGL009C_subunit -> 1012 H+ + 1012 phosphate + 55 L-glutamate + 16 L-methionine + 61 L-alanine + 26 L-glutamine + 1012 ADP + 55 L-aspartate + 63 L-glycine + 33 L-arginine + 29 L-asparagine + 47 L-serine + 11 L-cysteine + 17 L-histidine + 55 L-isoleucine + 40 L-proline + 48 L-threonine + 8 L-tryptophan + 17 L-tyrosine + 58 L-leucine + 60 L-lysine + 33 L-phenylalanine + 48 L-valine | cytoplasm | - | - | -
YGL012W_Post_translation_PSTA_sec_RAC_complex | YGL012W_peptide -> YGL012W_translocate_1 | cytoplasm | - | - | -
YGL012W_Post_translation_PSTA_sec_Ssa1_Ydj1_Snl1_complex | H2O + ATP + YGL012W_translocate_1 -> H+ + phosphate + ADP + YGL012W_translocate_2 | cytoplasm | - | - | -
YGL012W_Post_translation_PSTA_sec_SEC61SEC63C_complex | YGL012W_translocate_2 -> YGL012W_translocate_3 | cytoplasm | - | - | -
YGL017W folding into c | YGL017W_peptide -> YGL017W_folding | cytoplasm | - | - | -
YGL017W Misfolding | YGL017W_folding -> YGL017W_misfolding | cytoplasm | - | - | -
YGL017W Misfolding | YGL017W_misfolding -> YGL017W_subunit | cytoplasm | - | - | -
r_YGL017W_subunit_degradation | 653 H2O + 653 ATP + YGL017W_subunit -> 653 H+ + 653 phosphate + 42 L-glutamate + 18 L-methionine + 25 L-alanine + 12 L-glutamine + 653 ADP + 25 L-aspartate + 33 L-glycine + 21 L-arginine + 25 L-asparagine + 29 L-serine + 15 L-cysteine + 12 L-histidine + 32 L-isoleucine + 25 L-proline + 21 L-threonine + 7 L-tryptophan + 32 L-tyrosine + 42 L-leucine + 38 L-lysine + 22 L-phenylalanine + 28 L-valine | cytoplasm | - | - | -
YGL022W signal peptide recognition | YGL022W_peptide -> YGL022W_translocate_1 | cytoplasm | - | - | -
YGL022W signal peptide recognition | YGL022W_translocate_1 -> YGL022W_translocate_2 | cytoplasm | - | - | -
Biding of YGL022W-SRPC-SRC to the translocator SEC61C SRCPC and SRC dissociation | 2 H2O + 2 GTP + YGL022W_translocate_2 -> H+ + 2 phosphate + 2 GDP + YGL022W_translocate_3 | cytoplasm | - | - | -
Biding of YGL022W-SRPC-SRC to the translocator SEC61C alternative SRCPC and SRC dissociation | 2 H2O + 2 GTP + YGL022W_translocate_2 -> H+ + 2 phosphate + 2 GDP + YGL022W_translocate_3 | cytoplasm | - | - | -
YGL027C signal peptide recognition | YGL027C_peptide -> YGL027C_translocate_1 | cytoplasm | - | - | -
YGL027C signal peptide recognition | YGL027C_translocate_1 -> YGL027C_translocate_2 | cytoplasm | - | - | -
Biding of YGL027C-SRPC-SRC to the translocator SEC61C SRCPC and SRC dissociation | 2 H2O + 2 GTP + YGL027C_translocate_2 -> H+ + 2 phosphate + 2 GDP + YGL027C_translocate_3 | cytoplasm | - | - | -
Biding of YGL027C-SRPC-SRC to the translocator SEC61C alternative SRCPC and SRC dissociation | 2 H2O + 2 GTP + YGL027C_translocate_2 -> H+ + 2 phosphate + 2 GDP + YGL027C_translocate_3 | cytoplasm | - | - | -
YGL037C folding into c | YGL037C_peptide -> YGL037C_folding | cytoplasm | - | - | -
YGL037C Misfolding | YGL037C_folding -> YGL037C_misfolding | cytoplasm | - | - | -
YGL037C Misfolding | YGL037C_misfolding -> YGL037C_subunit | cytoplasm | - | - | -
r_YGL037C_subunit_degradation | 280 H2O + 280 ATP + YGL037C_subunit -> 280 H+ + 280 phosphate + 12 L-glutamate + 6 L-methionine + 9 L-alanine + 6 L-glutamine + 280 ADP + 21 L-aspartate + 8 L-glycine + 7 L-arginine + 9 L-asparagine + 12 L-serine + 2 L-cysteine + 12 L-histidine + 16 L-isoleucine + 10 L-proline + 15 L-threonine + 5 L-tryptophan + 10 L-tyrosine + 14 L-leucine + 18 L-lysine + 5 L-phenylalanine + 20 L-valine | cytoplasm | - | - | -
YGL038C signal peptide recognition | YGL038C_peptide -> YGL038C_translocate_1 | cytoplasm | - | - | -
YGL038C signal peptide recognition | YGL038C_translocate_1 -> YGL038C_translocate_2 | cytoplasm | - | - | -
Biding of YGL038C-SRPC-SRC to the translocator SEC61C SRCPC and SRC dissociation | 2 H2O + 2 GTP + YGL038C_translocate_2 -> H+ + 2 phosphate + 2 GDP + YGL038C_translocate_3 | cytoplasm | - | - | -
Biding of YGL038C-SRPC-SRC to the translocator SEC61C alternative SRCPC and SRC dissociation | 2 H2O + 2 GTP + YGL038C_translocate_2 -> H+ + 2 phosphate + 2 GDP + YGL038C_translocate_3 | cytoplasm | - | - | -
YGL047W_Post_translation_PSTA_sec_RAC_complex | YGL047W_peptide -> YGL047W_translocate_1 | cytoplasm | - | - | -
YGL047W_Post_translation_PSTA_sec_Ssa1_Ydj1_Snl1_complex | H2O + ATP + YGL047W_translocate_1 -> H+ + phosphate + ADP + YGL047W_translocate_2 | cytoplasm | - | - | -
YGL047W_Post_translation_PSTA_sec_SEC61SEC63C_complex | YGL047W_translocate_2 -> YGL047W_translocate_3 | cytoplasm | - | - | -
YGL055W_Post_translation_PSTA_sec_RAC_complex | YGL055W_peptide -> YGL055W_translocate_1 | cytoplasm | - | - | -
YGL055W_Post_translation_PSTA_sec_Ssa1_Ydj1_Snl1_complex | H2O + ATP + YGL055W_translocate_1 -> H+ + phosphate + ADP + YGL055W_translocate_2 | cytoplasm | - | - | -
YGL055W_Post_translation_PSTA_sec_SEC61SEC63C_complex | YGL055W_translocate_2 -> YGL055W_translocate_3 | cytoplasm | - | - | -
YGL062W folding into c | YGL062W_peptide -> YGL062W_folding | cytoplasm | - | - | -
YGL062W Misfolding | YGL062W_folding -> YGL062W_misfolding | cytoplasm | - | - | -
YGL062W Misfolding | YGL062W_misfolding -> YGL062W_subunit | cytoplasm | - | - | -
r_YGL062W_subunit_degradation | 1531 H2O + 1531 ATP + YGL062W_subunit -> 1531 H+ + 1531 phosphate + 75 L-glutamate + 27 L-methionine + 102 L-alanine + 50 L-glutamine + 1531 ADP + 77 L-aspartate + 90 L-glycine + 66 L-arginine + 46 L-asparagine + 60 L-serine + 12 L-cysteine + 29 L-histidine + 72 L-isoleucine + 55 L-proline + 63 L-threonine + 8 L-tryptophan + 31 L-tyrosine + 104 L-leucine + 65 L-lysine + 47 L-phenylalanine + 100 L-valine | cytoplasm | - | - | -
YGL065C_Post_translation_PSTA_sec_RAC_complex | YGL065C_peptide -> YGL065C_translocate_1 | cytoplasm | - | - | -
YGL065C_Post_translation_PSTA_sec_Ssa1_Ydj1_Snl1_complex | H2O + ATP + YGL065C_translocate_1 -> H+ + phosphate + ADP + YGL065C_translocate_2 | cytoplasm | - | - | -
YGL065C_Post_translation_PSTA_sec_SEC61SEC63C_complex | YGL065C_translocate_2 -> YGL065C_translocate_3 | cytoplasm | - | - | -
YGL067W folding into c | YGL067W_peptide -> YGL067W_folding | cytoplasm | - | - | -
YGL067W Misfolding | YGL067W_folding -> YGL067W_misfolding | cytoplasm | - | - | -
YGL067W Misfolding | YGL067W_misfolding -> YGL067W_subunit | cytoplasm | - | - | -
r_YGL067W_subunit_degradation | 499 H2O + 499 ATP + YGL067W_subunit -> 499 H+ + 499 phosphate + 23 L-glutamate + 5 L-methionine + 16 L-alanine + 10 L-glutamine + 499 ADP + 20 L-aspartate + 20 L-glycine + 16 L-arginine + 27 L-asparagine + 35 L-serine + 13 L-cysteine + 6 L-histidine + 29 L-isoleucine + 17 L-proline + 26 L-threonine + 5 L-tryptophan + 16 L-tyrosine + 33 L-leucine + 23 L-lysine + 23 L-phenylalanine + 22 L-valine | cytoplasm | - | - | -
YGL077C_Post_translation_PSTA_sec_RAC_complex | YGL077C_peptide -> YGL077C_translocate_1 | cytoplasm | - | - | -
YGL077C_Post_translation_PSTA_sec_Ssa1_Ydj1_Snl1_complex | H2O + ATP + YGL077C_translocate_1 -> H+ + phosphate + ADP + YGL077C_translocate_2 | cytoplasm | - | - | -
YGL077C_Post_translation_PSTA_sec_SEC61SEC63C_complex | YGL077C_translocate_2 -> YGL077C_translocate_3 | cytoplasm | - | - | -
YGL084C_Post_translation_PSTA_sec_RAC_complex | YGL084C_peptide -> YGL084C_translocate_1 | cytoplasm | - | - | -
YGL084C_Post_translation_PSTA_sec_Ssa1_Ydj1_Snl1_complex | H2O + ATP + YGL084C_translocate_1 -> H+ + phosphate + ADP + YGL084C_translocate_2 | cytoplasm | - | - | -
YGL084C_Post_translation_PSTA_sec_SEC61SEC63C_complex | YGL084C_translocate_2 -> YGL084C_translocate_3 | cytoplasm | - | - | -
YGL142C signal peptide recognition | YGL142C_peptide -> YGL142C_translocate_1 | cytoplasm | - | - | -
YGL142C signal peptide recognition | YGL142C_translocate_1 -> YGL142C_translocate_2 | cytoplasm | - | - | -
Biding of YGL142C-SRPC-SRC to the translocator SEC61C SRCPC and SRC dissociation | 2 H2O + 2 GTP + YGL142C_translocate_2 -> H+ + 2 phosphate + 2 GDP + YGL142C_translocate_3 | cytoplasm | - | - | -